Threonine and Lysine Metabolism in an organism or community that the file does not name
Subsystem of Model Exported from COBRA Toolbox (computer-aided-biotech/iMN22HE), a genome-scale metabolic model of an organism or community that the file does not name. It holds 10 reactions and 11 genes.

reaction | equation | compartment | EC | gene rule | PMID
glycine C-acetyltransferase | Acetyl-CoA + Glycine ⇌ Coenzyme A + L-2-Amino-acetoacetate | cytosol | 2.3.1.29, 2.3.1.37 | ANME2D_RS08000 | -
L-threonine 3-dehydrogenase | Nicotinamide adenine dinucleotide + L-Threonine ⇌ Nicotinamide adenine dinucleotide - reduced + H+ + L-2-Amino-acetoacetate | cytosol | 1.1.1.103 | ANME2D_RS00330 | -
homoserine kinase | ATP + L-Homoserine → H+ + ADP + O-Phospho-L-homoserine | cytosol | 2.7.1.39 | ANME2D_RS02910 | -
threonine synthase | H2O + O-Phospho-L-homoserine ⇌ Phosphate + L-Threonine | cytosol | 4.2.3.1 | ANME2D_RS01155 or ANME2D_RS01465 or ANME2D_RS14500 | -
dihydrodipicolinate synthase | Pyruvate + L-Aspartate 4-semialdehyde → 2 H2O + 2,3-Dihydrodipicolinate | cytosol | - | ANME2D_RS04470 | -
dihydrodipicolinate reductase NADH | Nicotinamide adenine dinucleotide - reduced + H+ + 2,3-Dihydrodipicolinate ⇌ Nicotinamide adenine dinucleotide + 2,3,4,5-Tetrahydrodipicolinate | cytosol | - | ANME2D_RS04475 | -
LL-diaminopimelate aminotransferase | H2O + L-Glutamate + 2,3,4,5-Tetrahydrodipicolinate ⇌ 2-Oxoglutarate + LL-2,6-Diaminoheptanedioate | cytosol | - | ANME2D_RS00165 | -
diaminopimelate epimerase | LL-2,6-Diaminoheptanedioate ⇌ meso-2,6-Diaminoheptanedioate | cytosol | 5.1.1.7 | ANME2D_RS04840 | -
diaminopimelate decarboxylase | H+ + meso-2,6-Diaminoheptanedioate ⇌ CO2 + L-Lysine | cytosol | 4.1.1.20 | ANME2D_RS08500 | -
dihydrodipicolinate reductase NADPH | H+ + Nicotinamide adenine dinucleotide phosphate - reduced + 2,3-Dihydrodipicolinate → Nicotinamide adenine dinucleotide phosphate + 2,3,4,5-Tetrahydrodipicolinate | cytosol | 1.3.1.26 | ANME2D_RS04475 | -

Genes: ANME2D_RS08000, ANME2D_RS00330, ANME2D_RS01155, ANME2D_RS01465, ANME2D_RS14500, ANME2D_RS02910, ANME2D_RS04470, ANME2D_RS04475, ANME2D_RS00165, ANME2D_RS04840, ANME2D_RS08500